Folate Metabolism in Corynebacterium efficiens YS 314
Subsystem of EMBL GEMs Corynebacterium efficiens YS 314, a genome-scale metabolic model of Corynebacterium efficiens YS 314. It holds 12 reactions and 10 genes.
The model file names no subsystems; reactions are grouped by the subsystem or pathway that their identifiers have in BiGG, VMH, KEGG or MetaCyc, so a group may be only a fragment of its pathway.

1. Alkaline phosphatase  Dihydroneopterin (AKP1), EC 3.1.3.1
   2-Amino-4-hydroxy-6-(erythro-1,2,3-trihydroxypropyl)dihydropteridine triphosphate + 3 H2O → Dihydroneopterin + 2 H+ + 3 Phosphate  (cytosol)
   Genes: WP_006769824.1

2. Folate reductase (FOLR2), EC 1.5.1.3
   NADPH + Folate → 7,8-Dihydrofolate + NADP+  (cytosol)
   Genes: WP_006770119.1

3. Glycolaldehyde dehydrogenase (GCALDD), EC 1.2.1.21
   Glycolaldehyde + H2O + NAD+ → Glycolate + 2 H+ + NADH  (cytosol)
   Genes: WP_006768616.1 or WP_006769771.1

4. 2-amino-4-hydroxy-6-hydroxymethyldihydropteridine diphosphokinase (HPPK)
   ATP + 2 Amino 4 hydroxy 6 hydroxymethyl 7 8 dihydropteridine → AMP + H+ + 2 Amino 4 hydroxy 6 hydroxymethyl 7 8 dihydropteridine diphosphate  (cytosol)
   Genes: WP_006769098.1

5. Dihydropteroate synthase (FOLD3), EC 2.5.1.15
   4-Aminobenzoate + 2 Amino 4 hydroxy 6 hydroxymethyl 7 8 dihydropteridine diphosphate → Dihydropteroate + Diphosphate  (cytosol)
   Genes: WP_006769096.1 or WP_006769872.1

6. Methylenetetrahydrofolate dehydrogenase (NADP) (MTHFD), EC 1.5.1.5
   5,10-Methylenetetrahydrofolate + NADP+ ⇌ 5,10-Methenyltetrahydrofolate + NADPH  (cytosol)
   Genes: WP_035109791.1

7. Methenyltetrahydrofolate cyclohydrolase (MTHFC), EC 3.5.4.9
   H2O + 5,10-Methenyltetrahydrofolate ⇌ 10-Formyltetrahydrofolate + H+  (cytosol)
   Genes: WP_035109791.1

8. Formyltetrahydrofolate deformylase (FTHFD), EC 3.5.1.10
   10-Formyltetrahydrofolate + H2O → Formate + H+ + 5,6,7,8-Tetrahydrofolate  (cytosol)
   Genes: WP_006770360.1

9. Methylenetetrahydrofolate dehydrogenase  NAD (MTHFD2i), EC 1.5.1.15
   5,10-Methylenetetrahydrofolate + NAD+ → 5,10-Methenyltetrahydrofolate + NADH  (cytosol)
   Genes: WP_035109791.1

10. 5,10-methylenetetrahydrofolate reductase (NADH) (MTHFR2), EC 1.5.1.20
   2 H+ + 5,10-Methylenetetrahydrofolate + NADH → 5-Methyltetrahydrofolate + NAD+  (cytosol)
   Genes: WP_006768067.1

11. 5,10-methylenetetrahydrofolate reductase (NADH) (MTHFR2_1), EC 1.5.1.20
   H+ + 5,10-Methylenetetrahydrofolate + NADH → 5-Methyltetrahydrofolate + NAD+  (cytosol)
   Genes: WP_006768067.1

12. 5 10 methylenetetrahydrofolatereductase  NADPH (MTHFR3), EC 1.5.1.20
   2 H+ + 5,10-Methylenetetrahydrofolate + NADPH → 5-Methyltetrahydrofolate + NADP+  (cytosol)
   Genes: WP_006768067.1